AGORA2 Helicobacter pylori NQ367: Urea cycle
Organism: Helicobacter pylori NQ367
6 reactions and 9 genes.
Reactions are grouped by the subsystem they have in other AGORA2 strains.

- N(2)-acetyl-L-ornithine + Water <-> Acetate + Ornithine in the cytoplasm. Acetylornithine deacetylase, reversible (EC 3.5.1.14, 3.5.1.16), encoded by WP_000992408.1. MetaNetX MNXR30607.
- L-arginine + Glycine <-> guanidinoacetic acid + Ornithine in the cytoplasm. Glycine Amidinotransferase, Cytosolic (EC 2.1.4.1), encoded by WP_001155002.1 or HPNQ367_RS01225. MetaNetX MNXR100312.
- proton + Ornithine -> Carbon dioxide + Putrescine in the cytoplasm. Ornithine Decarboxylase (EC 4.1.1.17), encoded by HPNQ367_RS04995 or WP_000483652.1. Rhea 22967; KEGG R00670; MetaNetX MNXR102209.
- S-Adenosylmethioninamine + Putrescine -> 5-Methylthioadenosine + proton + Spermidine in the cytoplasm. Spermidine Synthase (EC 2.5.1.16), encoded by WP_000265126.1 or HPNQ367_RS07340. KEGG R01920; MetaNetX MNXR95860.
- L-arginine + Water -> Ornithine + Urea in the cytoplasm. Arginase (EC 3.5.3.1), encoded by WP_000604501.1 or HPNQ367_RS07420. Rhea 20572; KEGG R00551; MetaNetX MNXR95945.
- L-Glutamate 5-semialdehyde -> 1-Pyrroline-5-carboxylate + Water + proton in the cytoplasm. L-Glutamate 5-Semialdehyde Dehydratase (Spontaneous), no gene assigned. Rhea 28237; KEGG R03314; MetaNetX MNXR99897.

Genes: WP_000992408.1, WP_000604501.1, HPNQ367_RS07420, WP_001155002.1, HPNQ367_RS01225, HPNQ367_RS04995, WP_000483652.1, WP_000265126.1, HPNQ367_RS07340